Listeria_grayi_DSM_20601 (opencobra/cobratoolbox): Tetrahydrobiopterin metabolism
Organism: Listeria grayi DSM 20601
3 reactions and 2 genes.

- proton + Nicotinamide adenine dinucleotide - reduced + 6,7-dihydrobiopterin → Nicotinamide adenine dinucleotide + 5,6,7,8-tetrahydrobiopterin in the cytosol. 6,7-dihydropteridine reductase (EC 1.5.1.34), encoded by 525367.9.peg.1438.
- Water + GTP → proton + 7,8-dihydroneopterin 3'-triphosphate(4-) + Formate in the cytosol. GTP cyclohydrolase I (EC 3.5.4.16), encoded by 525367.9.peg.1711.
- proton + Nicotinamide adenine dinucleotide phosphate - reduced + 6,7-dihydrobiopterin → Nicotinamide adenine dinucleotide phosphate + 5,6,7,8-tetrahydrobiopterin in the cytosol. NADPH:6,7-dihydropteridine oxidoreductase Folate biosynthesis EC:1.5.1.34, encoded by 525367.9.peg.1438.